beta-Alanine metabolism in an organism or community that the file does not name
Subsystem of Automatically generated model for Zebrafish-Skin-wt - Zebrafish-Skin-wt (SimonLammmm/ad-pd-retinoid), a genome-scale metabolic model of an organism or community that the file does not name. It holds 3 reactions.
The model file names no subsystems; reactions are grouped by the subsystem or pathway that their identifiers have in BiGG, VMH, KEGG or MetaCyc, so a group may be only a fragment of its pathway.

- 2-Oxoglutarate + Beta-Alanine <=> L-Glutamate + Malonate semialdehyde in the mitochondrial matrix. beta-alanine:2-oxoglutarate aminotransferase [mitochondria] (EC 2.6.1.19), no gene assigned.
- NADP+ + CoA + Malonate semialdehyde => NADPH + CO2 + Acetyl-CoA + H+ in the mitochondrial matrix. 3-Oxopropanoate:NADP+ oxidoreductase (decarboxylating, CoA-acetylating) [mitochondria] (EC 1.2.1.18), no gene assigned.
- H2O + NAD+ + beta-Aminopropion aldehyde => NADH + 2 H+ + Beta-Alanine in the cytoplasm. beta-Aminopropion aldehyde:NAD+ oxidoreductase, no gene assigned.